Path2Models BMID000000140412: Caprolactam degradation
Organism: Escherichia coli O7:K1 (strain IAI39 / ExPEC)
2 reactions and 4 genes.
The model assigns no subsystems; reactions are grouped by the KEGG pathway of their KEGG reaction, so a group may be only a fragment of its pathway. Arrows are two-way because the pipeline did not curate directions.

- H(+) + NADH(2-) + 3-oxoadipyl-CoA(5-) ⇌ 3-hydroxyadipyl-CoA + NAD(+) in the intracellular. (S)-3-hydroxyacyl-CoA:NAD+ oxidoreductase (EC 1.1.1.157, 1.1.1.35), encoded by ECIAI39_2493 or ECIAI39_3149 or MetaCyc_GJ8I_2567_MONOMER or MetaCyc_GJ8I_3271_MONOMER. KEGG R06941.
- H2O + 2,3-didehydroadipoyl-CoA ⇌ 3-hydroxyadipyl-CoA in the intracellular. (3S)-3-hydroxyacyl-CoA hydro-lyase (EC 4.2.1.17), encoded by ECIAI39_2493 or ECIAI39_3149. KEGG R06942.